Lactobacillus fabifermentans T30PCM01 (Tjmoutinho/Lactobacillus): Phosphonate and phosphinate metabolism
Organism: Lactiplantibacillus fabifermentans T30PCM01
3 reactions and 5 genes.
The model file names no subsystems; reactions are grouped by the subsystem or pathway that their identifiers have in BiGG, VMH, KEGG or MetaCyc, so a group may be only a fragment of its pathway.

reaction | equation | compartment | EC | gene rule | PMID
rxn02961_c: CTP:ethanolamine-phosphate cytidylyltransferase | CTP + Ciliatine <-> PPi + H+ + CMPciliatine | cytosol | 2.7.7.14 | 1400520_._3_._peg_._1292 | -
rxn02900_c: (2-Aminoethyl)phosphonate:pyruvate aminotransferase | Pyruvate + Ciliatine <-> L-Alanine + Phosphonoacetaldehyde | cytosol | 2.6.1.37 | 1400520_._3_._peg_._588 or 1400520_._3_._peg_._595 | -
rxn00537_c: 2-Phosphonoacetaldehyde phosphonohydrolase | H2O + Phosphonoacetaldehyde -> Phosphate + H+ + Acetaldehyde | cytosol | 3.11.1.1 | 1400520_._3_._peg_._589 or 1400520_._3_._peg_._596 | -

Genes: 1400520_._3_._peg_._1292, 1400520_._3_._peg_._589, 1400520_._3_._peg_._596, 1400520_._3_._peg_._588, 1400520_._3_._peg_._595